UTI89 (PaulineGHG/aucomana): pectin degradation II
Organism: an organism or community that the file does not name
3 reactions and 2 genes.

reaction | equation | compartment | EC | gene rule | PMID
RXN-14753 | D-galactopyranuronate ⇌ aldehydo-D-galacturonate | cytosol | - | - | -
GALACTUROISOM-RXN: uronate isomerase | aldehydo-D-galacturonate ⇌ D-tagaturonate | cytosol | - | UTI89_C3530 | -
RXN-2102: putative lipoprotein YbhC precursor | a methyl-esterified homogalacturonan + H2O → methanol + H+ + a homogalacturonan | cytosol | - | UTI89_C0770 | -

Genes: UTI89_C3530, UTI89_C0770